One subsystem of 1496.2546.PATRIC.KEGGprot.bhi (csbl/cdifficile_diet_interactions), a genome-scale metabolic model of an organism or community that the file does not name: 7 reactions and 18 genes.
The model file names no subsystems; reactions are grouped by the subsystem or pathway that their identifiers have in BiGG, VMH, KEGG or MetaCyc, so a group may be only a fragment of its pathway.
The model names genes by KEGG entries, such as cdc:CD196_3382. These are probably homologs, not this organism's own genes.

1. ATP:carbamate phosphotransferase, EC 2.7.2.2
   Carbamate + ATP <-> ADP + Carbamoylphosphate  (cytosol)
   Genes: cdc:CD196_3382 or cdc:CD196_3383 or cdf:CD630_35890 or cdf:CD630_35880 or ctc:CTC_01706 or haxi:HAALTHF_04080n

2. ethylnitronate:oxygen 2-oxidoreductase (nitrite-forming), EC 1.13.12.16
   Ethylnitronate + O2 + H+ + FMNH2 <-> Nitrite + H2O + FMN + Acetaldehyde  (cytosol)
   Genes: amij:EQM06_11510 or pdc:CDIF630_02349

3. ammonium-hydroxide:NADP+ oxidoreductase, EC 1.7.1.4
   3 NADH + 4 H+ + Nitrite -> NH4OH + H2O + 3 NAD  (cytosol)
   Genes: cia:BEN51_09555 or cbj:H04402_01403 or ctc:CTC_02521 or fva:FV113G1_06790

4. Ferredoxin--Nitrite Reductase, EC 1.7.7.1
   7 H+ + Nitrite + 6 Reducedferredoxin <-> 2 H2O + NH3 + 6 Oxidizedferredoxin  (cytosol)
   Genes: cdf:CD630_24310

5. reduced ferredoxin:dinitrogen oxidoreductase (ATP-hydrolysing), EC 1.18.6.1
   N2 + 16 H2O + 16 ATP + 8 Reducedferredoxin <-> H2 + 16 ADP + 16 Phosphate + 2 NH3 + 6 H+ + 8 Oxidizedferredoxin  (cytosol)
   Genes: mzi:HWN40_01995 or metf:CFE53_03355

6. Nitrile aminohydrolase, EC 3.5.5.1, 3.5.5.2, 3.5.5.5
   R-CN + 2 H2O <-> NH3 + Carboxylic acid  (cytosol)
   Genes: lrs:PX52LOC_04805 or cdc:CD196_2686

7. Hydroxylamine Reductase (Nadh), EC 1.7.1.10, 1.7.99.1
   Hydroxylamine + NADH + 2 H+ -> H2O + NAD + NH3  (cytosol)
   Genes: cdc:CD196_2031

Genes: cdc:CD196_3382, cdc:CD196_3383, cdf:CD630_35890, cdf:CD630_35880, ctc:CTC_01706, haxi:HAALTHF_04080n, amij:EQM06_11510, pdc:CDIF630_02349, cia:BEN51_09555, cbj:H04402_01403, ctc:CTC_02521, fva:FV113G1_06790, mzi:HWN40_01995, metf:CFE53_03355, lrs:PX52LOC_04805, cdc:CD196_2686, cdf:CD630_24310, cdc:CD196_2031

Subsystem: Nitrogen metabolism